Butanoate metabolism in Agrobacterium fabrum str. C58
Subsystem of KBase model GCF_000092025.1, a genome-scale metabolic model of Agrobacterium fabrum str. C58. It holds 3 reactions and 9 genes.
The model file names no subsystems; reactions are grouped by the subsystem or pathway that their identifiers have in BiGG, VMH, KEGG or MetaCyc, so a group may be only a fragment of its pathway.

- NAD + BDOH <=> NADH + H+ + ACTN in the cytosol. (R,R)-Butane-2,3-diol:NAD+ oxidoreductase (EC 1.1.1.4), encoded by ATU_RS22240.
- NAD + D-Malate => NADH + CO2 + Pyruvate in the cytosol. (R)-Malate:NAD+ oxidoreductase (decarboxylating) (EC 1.1.1.83), encoded by ATU_RS15745.
- ATP + CoA + Acetoacetate => PPi + AMP + H+ + Acetoacetyl-CoA in the cytosol. Acetoacetate:CoA ligase (AMP-forming) (EC 6.2.1.16), encoded by ATU_RS19305 or (ATU_RS01950 and ATU_RS06990 and ATU_RS17080 and ATU_RS22645 and ATU_RS08200 and ATU_RS17040).